Listeria_monocytogenes_J0161_FSL_R2_499 (opencobra/cobratoolbox): ROS detoxification
Organism: Listeria monocytogenes J0161
3 reactions and 4 genes.

1. superoxide dismutase (SPODM), EC 1.15.1.1
   2 H+ + 2 superoxide → O2 + Hydrogen peroxide  (cytosol)
   Genes: 393130.11.peg.1484

2. hydrogen peroxide reductase (thioredoxin) (THIORDXi), EC 1.11.1.15, 1.11.1.16
   Reduced thioredoxin + Hydrogen peroxide → 2 H2O + Oxidized thioredoxin  (cytosol)
   Genes: 393130.11.peg.1275 or 393130.11.peg.2961

3. hydrogen-peroxide:hydrogen-peroxide oxidoreductase EC:1.11.1.6 (r0010)
   2 Hydrogen peroxide → 2 H2O + O2  (cytosol)
   Genes: 393130.11.peg.2916

Genes: 393130.11.peg.1484, 393130.11.peg.1275, 393130.11.peg.2961, 393130.11.peg.2916